One subsystem of output (mishakula-group/BioEMMA_article), a genome-scale metabolic model of an organism or community that the file does not name: 13 reactions and 9 genes.

- H2O + 4-Carboxymethylenebut-2-en-4-olide -> H+ + Maleylacetate in the cytosol. 4-Carboxymethylenebut-2-en-4-olide lactonohydrolase (EC 3.1.1.45), encoded by BJKHBEAE_03105.
- H+ + NADH + Maleylacetate -> NAD + 3-Oxoadipate in the cytosol. 3-oxoadipate:NAD+ oxidoreductase (EC 1.3.1.32), encoded by BJKHBEAE_00715 or BJKHBEAE_02900 or BJKHBEAE_02964 or BJKHBEAE_03328 or BJKHBEAE_03393 or BJKHBEAE_03969 or BJKHBEAE_04001 or BJKHBEAE_04169.
- H+ + NADPH + Maleylacetate -> NADP + 3-Oxoadipate in the cytosol. 3-oxoadipate:NADP+ oxidoreductase (EC 1.3.1.32), encoded by BJKHBEAE_00715 or BJKHBEAE_02900 or BJKHBEAE_02964 or BJKHBEAE_03328 or BJKHBEAE_03393 or BJKHBEAE_03969 or BJKHBEAE_04001 or BJKHBEAE_04169.
- H2O + 5-Fluoromuconolactone <-> 2 H+ + Maleylacetate + F- in the cytosol. 5-fluoromuconolactone lactonohydrolase (EC 3.1.1.45), encoded by BJKHBEAE_03105.
- H2O + 4-Fluoromuconolactone <-> 2 H+ + Maleylacetate + F- in the cytosol. 4-fluoromuconolactone lactonohydrolase (EC 3.1.1.45), encoded by BJKHBEAE_03105.
- H2O + Protoanemonin -> H+ + cis-Acetylacrylate in the cytosol. Protoanemonin lactonohydrolase (EC 3.1.1.45), encoded by BJKHBEAE_03105.
- H2O + cis-2-Chlorodienelactone -> H+ + 2-Chloromaleylacetate in the cytosol. rxn03801 (EC 3.1.1.45), encoded by BJKHBEAE_03105.
- H2O + 2,5-Dichloro-carboxymethylenebut-2-en-4-olide -> H+ + 2,5-Dichloro-4-oxohex-2-enedioate in the cytosol. 4-carboxymethylenebut-2-en-4-olide lactonohydrolase (EC 3.1.1.45), encoded by BJKHBEAE_03105.
- H2O + trans-4-Carboxymethylenebut-2-en-4-olide -> H+ + Maleylacetate in the cytosol. 4-carboxymethylenebut-2-en-4-olide lactonohydrolase (EC 3.1.1.45), encoded by BJKHBEAE_03105.
- H2O + 2,3,5-Trichlorodienelactone -> H+ + 2,3,5-Trichloromaleylacetate in the cytosol. 2,3,5-trichlorodienelactone lactonohydrolase (EC 3.1.1.45), encoded by BJKHBEAE_03105.
- H2O + 3-Chloro-2-methyldienelactone -> H+ + 3-Chloro-2-methylmaleylacetate in the cytosol. dienelactone hydrolase (EC 3.1.1.45), encoded by BJKHBEAE_03105.
- H2O + 2-Chloro-5-methyl-cis-dienelactone -> H+ + 2-Chloro-5-methylmaleylacetate in the cytosol. dienelactone hydrolase (EC 3.1.1.45), encoded by BJKHBEAE_03105.
- H+ + NADH + 5-Methylmaleylacetate -> NAD + 2-Methyl-3-oxoadipate in the cytosol. maleylacetate reductase (EC 1.3.1.32), encoded by BJKHBEAE_00715 or BJKHBEAE_02900 or BJKHBEAE_02964 or BJKHBEAE_03328 or BJKHBEAE_03393 or BJKHBEAE_03969 or BJKHBEAE_04001 or BJKHBEAE_04169.

Subsystem: 4-chlorocatechol degradation